Quorum sensing - Rhodococcus sp. D-6
KEGG pathway rhox02024
Organism: Rhodococcus sp. D-6 (Prokaryotes > Bacteria > Actinomycetota > Rhodococcus)
The steps and any description are KEGG's general ones. This genome's genes are matched to them by orthology.
Class: Cellular Processes > Cellular community - prokaryotes

Genes:
- RBB84_09250: anthranilate synthase component I [K01657; EC 4.1.3.27]
- RBB84_09780: 3-deoxy-7-phosphoheptulonate synthase class II [K01626; EC 2.5.1.54]
- RBB84_24940: 3-deoxy-7-phosphoheptulonate synthase [K01626; EC 2.5.1.54]
- RBB84_10725: glutamate decarboxylase [K01580; EC 4.1.1.15]
- RBB84_09020: ABC transporter substrate-binding protein [K01999]
- RBB84_09000: branched-chain amino acid ABC transporter permease [K01997]
- RBB84_09005: branched-chain amino acid ABC transporter permease [K01998]
- RBB84_09010: ABC transporter ATP-binding protein [K01995]
- RBB84_17110: ABC transporter ATP-binding protein [K01995]
- RBB84_09015: ABC transporter ATP-binding protein [K01996]
- RBB84_17105: ABC transporter ATP-binding protein [K01996]
- RBB84_03020: long-chain fatty acid--CoA ligase [K01897; EC 6.2.1.3]
- RBB84_03825: long-chain fatty acid--CoA ligase [K01897; EC 6.2.1.3]
- RBB84_11040: AMP-binding protein [K01897; EC 6.2.1.3]
- RBB84_19890: AMP-binding protein [K01897; EC 6.2.1.3]
- RBB84_19935: AMP-binding protein [K01897; EC 6.2.1.3]
- RBB84_20190: AMP-binding protein [K01897; EC 6.2.1.3]
- RBB84_21570: long-chain fatty acid--CoA ligase [K01897; EC 6.2.1.3]
- RBB84_23080: Crp/Fnr family transcriptional regulator [K10914]
- ribD (RBB84_06630): (GenBank) bifunctional diaminohydroxyphosphoribosylaminopyrimidine deaminase/5-amino-6-(5-phosphoribosylamino)uracil reductase RibD [K11752; EC 3.5.4.26, 1.1.1.193]
- RBB84_06265: ABC transporter substrate-binding protein [K02035]
- RBB84_14945: ABC transporter substrate-binding protein [K02035]
- RBB84_18535: ABC transporter substrate-binding protein [K02035]
- RBB84_19805: ABC transporter substrate-binding protein [K02035]
- RBB84_14940: ABC transporter permease [K02033]
- RBB84_18530: ABC transporter permease [K02033]
- RBB84_19800: ABC transporter permease [K02033]
- RBB84_14935: ABC transporter permease [K02034]
- RBB84_18525: ABC transporter permease [K02034]
- RBB84_19795: ABC transporter permease [K02034]
- RBB84_14930: ABC transporter ATP-binding protein [K02031]
- RBB84_18520: ABC transporter ATP-binding protein [K02031]
- RBB84_19790: ABC transporter ATP-binding protein [K02031]
- yidC (RBB84_21075): (GenBank) membrane protein insertase YidC [K03217]
- secE (RBB84_13820): (GenBank) preprotein translocase subunit SecE [K03073]
- secG (RBB84_06690): (GenBank) preprotein translocase subunit SecG [K03075]
- secY (RBB84_13215): (GenBank) preprotein translocase subunit SecY [K03076]
- yajC (RBB84_06250): (GenBank) preprotein translocase subunit YajC [K03210]
- secA (RBB84_11490): (GenBank) preprotein translocase subunit SecA [K03070; EC 7.4.2.8]
- ftsY (RBB84_05175): (GenBank) signal recognition particle-docking protein FtsY [K03110]
- ffh (RBB84_05195): (GenBank) signal recognition particle protein [K03106; EC 3.6.5.4]
